Allomuricauda_algicola (AuReMe/HoloInteract): L-isoleucine biosynthesis III
Organism: Flagellimonas algicola
4 reactions and 5 genes.

- H+ + pyruvate + 2-oxobutanoate -> (S)-2-aceto-2-hydroxybutanoate + CO2 in the cytosol. 2-aceto-2-hydroxy-butyrate synthase, encoded by (FGG15_RS03865) or (FGG15_RS03855).
- H+ + (S)-2-aceto-2-hydroxybutanoate + NADPH -> (R)-2,3-dihydroxy-3-methylpentanoate + NADP+ in the cytosol. ketol-acid reductoisomerase, encoded by FGG15_RS03850.
- (R)-2,3-dihydroxy-3-methylpentanoate -> (3S)-3-methyl-2-oxopentanoate + H2O in the cytosol. 2,3-Dihydroxy-3-methylvalerate dehydratase, encoded by FGG15_RS03870.
- L-isoleucine + 2-oxoglutarate <-> L-glutamate + (3S)-3-methyl-2-oxopentanoate in the cytosol. branched-chain amino acid aminotransferase, encoded by FGG15_RS06835.